AGORA2 Staphylococcus aureus PPUKM 377 2009: genome-scale metabolic model of Staphylococcus aureus PPUKM 377 2009 (version 2.01)
AGORA2 reconstructs the metabolism of human-associated microbes: drafts from KBase/ModelSEED refined with the DEMETER pipeline (Heinken et al. 2023, PMID 36658342).

The model has 1338 reactions, 1140 metabolites and 781 genes. Metabolites by compartment: cytosol 981, extracellular space 159.

Subsystems (reactions, genes):
- Transport, extracellular: 177, 132
- Exchange/demand reaction: 174, 102
- Glycerophospholipid metabolism: 156, 20
- Fatty acid synthesis: 124, 11
- Cell wall biosynthesis: 68, 29
- Nucleotide interconversion: 55, 27
- Valine, leucine, and isoleucine metabolism: 33, 25
- Glycolysis/gluconeogenesis: 33, 31
- Folate metabolism: 24, 18
- Ubiquinone and other terpenoid-quinone biosynthesis: 23, 12
- Pyrimidine synthesis: 23, 15
- Arginine and proline metabolism: 22, 23
- Glycine, serine, alanine, and threonine metabolism: 22, 23
- Pyruvate metabolism: 21, 25
- Methionine and cysteine metabolism: 20, 19
- Citric acid cycle: 18, 23
- Peptide metabolism: 18, 2
- Histidine metabolism: 17, 16
- Pentose phosphate pathway: 17, 18
- Aminosugar metabolism: 13, 16
- Vitamin B2 metabolism: 13, 12
- Reactions with no subsystem: 13, 20
- Vitamin B12 metabolism: 11, 3
- CoA synthesis: 11, 10
- Purine synthesis: 11, 11
- Thiamine metabolism: 11, 9
- Phenylalanine metabolism: 11, 14
- Galactose metabolism: 9, 8
- Tryptophan metabolism: 9, 13
- Fatty acid oxidation: 9, 7
- Terpenoid backbone biosynthesis: 9, 4
- Heme synthesis: 9, 7
- Lysine metabolism: 8, 10
- Purine catabolism: 8, 7
- Alanine and aspartate metabolism: 8, 10
- NAD metabolism: 8, 6
- Glyoxylate and dicarboxylate metabolism: 7, 8
- Urea cycle: 6, 7
- Glutamate metabolism: 6, 8
- Squalene and cholesterol synthesis: 6, 4
- Fructose and mannose metabolism: 6, 5
- Propanoate metabolism: 5, 7
- Butanoate metabolism: 5, 5
- Pyrimidine catabolism: 5, 3
- Cholesterol metabolism: 5, 4
- Unassigned: 5, 4
- Aminobenzoate degradation: 4, 2
- Beta-alanine metabolism: 4, 3
- Drug metabolism: 4, 3
- Nucleotide salvage pathway: 4, 4
- Biotin metabolism: 4, 4
- Glutathione metabolism: 4, 2
- Starch and sucrose metabolism: 4, 2
- Pentose and glucuronate interconversions: 3, 2
- Tetrahydrobiopterin metabolism: 3, 2
- Naphthalene degradation: 3, 1
- Inositol phosphate metabolism: 3, 1
- Tyrosine metabolism: 3, 7
- ROS detoxification: 3, 8
- Polycyclic aromatic hydrocarbon degradation: 2, 1
- Vitamin B6 metabolism: 2, 3
- Methane metabolism: 2, 2
- Oxidative phosphorylation: 2, 5
- tRNA Charging: 2, 2
- Nitrogen metabolism: 2, 1
- Sulfur metabolism: 2, 4
- Benzoate degradation: 1, 1
- Miscellaneous: 1, 0
- Selenoamino acid metabolism: 1, 1
- Biosynthesis of siderophore group nonribosomal peptides: 1, 1
- Lipoate metabolism: 1, 2
- Others: 1, 1